Folate biosynthesis in an organism or community that the file does not name
Subsystem of TBhypo3838_SEED_model (celawson87/reverseEcology), a genome-scale metabolic model of an organism or community that the file does not name. It holds 10 reactions and 5 genes.
The model file names no subsystems; reactions are grouped by the subsystem or pathway that their identifiers have in BiGG, VMH, KEGG or MetaCyc, so a group may be only a fragment of its pathway.

reaction | equation | compartment | EC | gene rule | PMID
rxn00302_c0: GTP 7,8-8,9-dihydrolase | H2O + GTP -> Formamidopyrimidine nucleoside triphosphate | cytosol_0 | 3.5.4.16 | TBhypo3838_CDS_182 | -
rxn03419_c0: Formamidopyrimidine nucleoside triphosphate 7,8-8,9-dihydrolase | H2O + Formamidopyrimidine nucleoside triphosphate <-> H+ + 2,5-Diaminopyrimidine nucleoside triphosphate + Formate | cytosol_0 | 3.5.4.16 | TBhypo3838_CDS_182 | -
rxn03421_c0: GTP 7,8-8,9-dihydrolase | 2,5-Diaminopyrimidine nucleoside triphosphate <-> 2,5-Diamino-6-(5'-triphosphoryl-3',4'-trihydroxy-2'-oxopentyl)- amino-4-oxopyrimidine | cytosol_0 | 6.-.-.- | TBhypo3838_CDS_182 | -
rxn03174_c0: 2-Amino-4-hydroxy-6-(erythro-1,2,3-trihydroxypropyl) | 2,5-Diamino-6-(5'-triphosphoryl-3',4'-trihydroxy-2'-oxopentyl)- amino-4-oxopyrimidine -> H2O + 7,8-Dihydroneopterin 3'-triphosphate | cytosol_0 | 3.5.4.16 | TBhypo3838_CDS_182 | -
rxn02200_c0: 2-Amino-4-hydroxy-6-hydroxymethyl-7,8-dihydropteridine:4- | 6-hydroxymethyl dihydropterin + ABEE <-> Dihydropteroate + H2O | cytosol_0 | 2.5.1.15 | TBhypo3838_CDS_183 | -
rxn01603_c0: 7,8-dihydropteroate:L-glutamate ligase (ADP-forming) | Dihydropteroate + ATP + L-Glutamate -> H+ + Dihydrofolate + Phosphate + ADP | cytosol_0 | 6.3.2.17 | TBhypo3838_CDS_370 and TBhypo3838_CDS_370 | -
rxn02503_c0: ATP:2-amino-4-hydroxy-6-hydroxymethyl-7,8-dihydropteridine | 6-hydroxymethyl dihydropterin + ATP <-> AMP + 2-Amino-4-hydroxy-6-hydroxymethyl-7-8-dihydropteridinediphosphate | cytosol_0 | 2.7.6.3 | TBhypo3838_CDS_185 | -
rxn02201_c0: 2-Amino-4-hydroxy-6-hydroxymethyl-7,8-dihydropteridine- | 2-Amino-4-hydroxy-6-hydroxymethyl-7-8-dihydropteridinediphosphate + ABEE -> Dihydropteroate + PPi | cytosol_0 | 2.5.1.15 | TBhypo3838_CDS_183 | -
rxn01257_c0: chorismate:L-glutamine aminotransferase | L-Glutamine + Chorismate <-> ADC + L-Glutamate | cytosol_0 | 2.6.1.85 | TBhypo3838_CDS_384 or TBhypo3838_CDS_384 | -
rxn00689_c0: Tetrahydrofolate:L-glutamate gamma-ligase (ADP-forming) | ATP + Tetrahydrofolate + L-Glutamate -> H+ + Phosphate + THF-L-glutamate + ADP | cytosol_0 | 6.3.2.17 | TBhypo3838_CDS_370 and TBhypo3838_CDS_370 | -